One subsystem of Lactobacillus sp. UMNPBX18 (Tjmoutinho/Lactobacillus), a genome-scale metabolic model of Lactobacillus sp. UMNPBX18: 4 reactions and 3 genes.
The model file names no subsystems; reactions are grouped by the subsystem or pathway that their identifiers have in BiGG, VMH, KEGG or MetaCyc, so a group may be only a fragment of its pathway.

- H2O + H+ + Cyromazine ⇌ NH3 + N-Cyclopropylammeline in the cytosol. rxn04779 (EC 3.5.4.-), encoded by 2042029_._3_._peg_._28.
- H2O + H+ + N-Cyclopropylammeline ⇌ NH3 + N-Cyclopropylammelide in the cytosol. rxn04780 (EC 3.5.4.-), encoded by 2042029_._3_._peg_._28.
- H2O + H+ + N-Cyclopropylammelide ⇌ Cyanuric acid + Cyclopropylamine in the cytosol. rxn04781 (EC 3.5.4.-), encoded by 2042029_._3_._peg_._28.
- H2O + Biuret ⇌ NH3 + Allophanate in the cytosol. biuret amidohydrolase (EC 3.5.1.84), encoded by 2042029_._3_._peg_._1380 or 2042029_._3_._peg_._2072.

Genes: 2042029_._3_._peg_._28, 2042029_._3_._peg_._1380, 2042029_._3_._peg_._2072

Subsystem: Atrazine degradation